folate transformations I in Lachnobacterium bovis NK4B19
Subsystem of Lachnobacterium_bovis_NK4B19_[LacbovNK4B19_FD]-draft (thh32/MiMiC2), a genome-scale metabolic model of Lachnobacterium bovis NK4B19. It holds 12 reactions and 6 genes.

reaction | equation | compartment | EC | gene rule | PMID
5,10-methylenetetrahydrofolate:NAD+ oxidoreductase | NAD + 5-10-Methylenetetrahydrofolate ⇌ NADH + 5-10-Methenyltetrahydrofolate | cytosol | 1.5.1.15 | scaffold00002_82239_81421 | -
5,10-methylenetetrahydrofolate:NADP+ oxidoreductase | 5-10-Methylenetetrahydrofolate + NADP ⇌ NADPH + 5-10-Methenyltetrahydrofolate | cytosol | 1.5.1.5 | scaffold00002_82239_81421 | -
5,10-Methenyltetrahydrofolate 5-hydrolase(decyclizing) | H2O + 5-10-Methenyltetrahydrofolate ⇌ H+ + 10-Formyltetrahydrofolate | cytosol | 3.5.4.9 | scaffold00002_82239_81421 | -
10-Formyltetrahydrofolate amidohydrolase | H2O + 10-Formyltetrahydrofolate → H+ + Formate + Tetrahydrofolate | cytosol | 3.5.1.10 | - | -
Formate:tetrahydrofolate ligase (ADP-forming) | ATP + Formate + Tetrahydrofolate → Phosphate + ADP + 10-Formyltetrahydrofolate | cytosol | 6.3.4.3 | scaffold00002_83932_82346 | -
5,10-Methylenetetrahydrofolate:glycine hydroxymethyltransferase | H2O + Glycine + 5-10-Methylenetetrahydrofolate ⇌ L-Serine + Tetrahydrofolate | cytosol | 2.1.2.1 | scaffold00022_1886_774 | -
5,10-methylenetetrahydromethanopterin:glycine hydroxymethyltransferase | L-Serine + H4MPT → H2O + Glycine + 5,10-Methylenetetrahydromethanopterin | cytosol | 2.1.2.1 | scaffold00022_1886_774 | -
5-methyltetrahydrofolate:NADP+ oxidoreductase | H+ + 5-10-Methylenetetrahydrofolate + NADPH → 5-Methyltetrahydrofolate + NADP | cytosol | 1.5.1.20, 1.1.1.171 | scaffold00023_33097_31295 | -
5-Methyltetrahydrofolate:L-homocysteine S-methyltransferase | Homocysteine + 5-Methyltetrahydrofolate → L-Methionine + Tetrahydrofolate | cytosol | 2.1.1.13 | scaffold00023_35752_33326 | -
5-Formyltetrahydrofolate cyclo-ligase (ADP-forming) | ATP + 5-Formyltetrahydrofolate → Phosphate + ADP + 5-10-Methenyltetrahydrofolate | cytosol | 6.3.3.2 | - | -
5-methyltetrahydrofolate:NAD+ oxidoreductase | H+ + NADH + 5-10-Methylenetetrahydrofolate → NAD + 5-Methyltetrahydrofolate | cytosol | 1.5.1.20, 1.1.1.171 | scaffold00023_33097_31295 | -
5-methyltetrahydropteroyltri-L-glutamate:L-selenohomocysteine Se-methyltransferase | 5-Methyltetrahydropteroyltri-L-glutamate + Selenohomocysteine ⇌ Tetrahydropteroyltri-L-glutamate + Selenomethionine | cytosol | 2.1.1.13 | scaffold00023_35752_33326 or scaffold00039_721_1812 | -

Genes: scaffold00002_83932_82346, scaffold00022_1886_774, scaffold00023_35752_33326, scaffold00002_82239_81421, scaffold00023_33097_31295, scaffold00039_721_1812